Transport in Saccharomyces cerevisiae
Subsystem of Saccharomyces cerevisiae-M-839.6428285154482 (SandraCastilloPriego/CarveFungi), a genome-scale metabolic model of Saccharomyces cerevisiae. It holds 220 reactions and 8 genes.
The model file names no subsystems; reactions are grouped by the subsystem or pathway that their identifiers have in BiGG, VMH, KEGG or MetaCyc, so a group may be only a fragment of its pathway.

1. NADH:ubiquinone oxidoreductase (1.6.5.2|1.6.5.9|1.6.5.11 )
   ubiquinone-6 [mitochondrion] + NADH(2-) [cytosol] + H+ [cytosol] => NAD(1-) [cytosol] + ubiquinol-6 [mitochondrion]
   Genes: NP_013586.1 or NP_010198.1 or NP_013865.1 or NP_009608.1 or NP_009930.1 or NP_010315.1

2. NAD(1-) transport
   NAD(1-) [cytosol] + ATP(4-) [cytosol] <=> NAD(1-) [mitochondrion] + AMP(2-) [mitochondrion] + diphosphate(3-) [mitochondrion]

3. NADP(3-) transport
   NADP(3-) [cytosol] + ATP(4-) [cytosol] <=> NADP(3-) [mitochondrion] + AMP(2-) [mitochondrion] + diphosphate(3-) [mitochondrion]

4. NAD(1-) transport
   NADP(3-) [cytosol] <=> NADP(3-) [mitochondrion]

5. NAD(1-) transport
   NAD(1-) [cytosol] <=> NAD(1-) [mitochondrion]

6. NAD(1-) transport
   NAD(1-) [cytosol] <=> NAD(1-) [nucleus]

7. ATP maintenance (3.6.1.5|3.6.3.6), EC 3.6.3.17
   ATP(4-) [cytosol] + water [cytosol] => ADP(3-) [cytosol] + H+ [extracellular] + hydrogenphosphate [cytosol]
   Genes: NP_015289.1 or NP_011507.1

8. ADP(3-) transport
   ADP(3-) [cytosol] <=> ADP(3-) [endoplasmic reticulum]

9. ADP(3-) transport
   ADP(3-) [cytosol] <=> ADP(3-) [nucleus]

10. ash 1 g export
   ash 1 g [extracellular] => ash 1 g [cytosol]

11. hydrogencarbonate transport
   hydrogencarbonate [nucleus] <=> hydrogencarbonate [cytosol]

12. glycerone phosphate(2-) transport
   glycerone phosphate [cytosol] <=> glycerone phosphate [peroxisome]

13. decanoate export
   decanoate [cytosol] <=> decanoate [extracellular]

14. dodecanoate export
   dodecanoate [cytosol] <=> dodecanoate [extracellular]

15. (9Z.12Z.15Z)-alpha-linolenoyl-CoA export
   (9Z,12Z,15Z)-alpha-linolenate [cytosol] <=> (9Z,12Z,15Z)-alpha-linolenate [extracellular]

16. stearoyl-CoA(4-) transport
   stearoyl-CoA(4-) [cytosol] <=> stearoyl-CoA(4-) [endoplasmic reticulum]

17. malonyl-CoA transport
   malonyl-CoA(5-) [cytosol] <=> malonyl-CoA(5-) [endoplasmic reticulum]

18. 9xi-episterol transport
   9xi-episterol [lipid particle] <=> 9xi-episterol [cytosol]

19. 9xi-episteroll transport
   9xi-episterol [cytosol] <=> 9xi-episterol [endoplasmic reticulum]

20. ergosterol transport
   ergosterol [lipid particle] <=> ergosterol [cytosol]

21. Lanosterol transport
   lanosterol [lipid particle] <=> lanosterol [cytosol]

22. lanosterol transport
   lanosterol [cytosol] <=> lanosterol [endoplasmic reticulum]

23. fecosterol transport
   fecosterol [lipid particle] <=> fecosterol [cytosol]

24. fecosterol transport
   fecosterol [cytosol] <=> fecosterol [endoplasmic reticulum]

25. zymosterol ester transport
   zymosterol ester [lipid particle] <=> zymosterol ester [cytosol]

26. zymosterol ester transport
   zymosterol ester [cytosol] <=> zymosterol ester [endoplasmic reticulum]

27. ergosterol ester transport
   ergosteryl ester [lipid particle] <=> ergosterol ester [cytosol]

28. ergosterol ester transport
   ergosterol ester [cytosol] <=> ergosteryl ester [endoplasmic reticulum]

29. episterol ester transport
   episterol ester [lipid particle] <=> episterol ester [cytosol]

30. episterol ester transport
   episterol ester [cytosol] <=> episterol ester [endoplasmic reticulum]

31. fecosterol ester transport
   fecosterol ester [lipid particle] <=> fecosterol ester [cytosol]

32. fecosterol ester transport
   fecosterol ester [cytosol] <=> fecosterol ester [endoplasmic reticulum]

33. lanosterol ester transport
   lanosteryl ester [lipid particle] <=> lanosterol ester [cytosol]

34. lanosterol ester transport
   lanosterol ester [cytosol] <=> lanosteryl ester [endoplasmic reticulum]

35. siroheme export
   siroheme(8-) [cytosol] <=> siroheme(8-) [extracellular]

36. ferricytochrome c transport
   ferricytochrome c [cytosol] <=> ferricytochrome c [mitochondrion]

37. ferrocytochrome c transport
   ferrocytochrome c [cytosol] <=> ferrocytochrome c [mitochondrion]

38. octanoate export
   octanoate [cytosol] <=> octanoate [extracellular]

39. pseudouridine export
   pseudouridine [cytosol] <=> pseudouridine [extracellular]

40. Chitosan export
   chitosan [cytosol] <=> chitosan [extracellular]

41. glutathione transport
   oxidized glutathione [cytosol] + 2 reduced glutathione [mitochondrion] <=> oxidized glutathione [mitochondrion] + 2 reduced glutathione [cytosol]

42. putrescine export
   putrescine [cytosol] <=> putrescine [extracellular]

43. fatty acid transport
   fatty acid [lipid particle] <=> fatty acid [cytosol]

44. Fatty acid transport
   fatty acid [cytosol] <=> fatty acid [mitochondrion]

45. fatti acid transport
   fatty acid [cytosol] <=> fatty acid [endoplasmic reticulum]

46. acyl-CoA transport
   acyl-CoA [cytosol] <=> acyl-CoA [mitochondrion]

47. acyl-CoA transport
   acyl-CoA [cytosol] <=> acyl-CoA [endoplasmic reticulum]

48. oxaloacetate(2-) transport
   oxaloacetate(2-) [cytosol] <=> oxaloacetate(2-) [peroxisome]

49. 10-formyltetrahydrofolate(2-) transport
   10-formyltetrahydrofolate(2-) [mitochondrion] <=> 10-formyltetrahydrofolate(2-) [cytosol]

50. benzene-1.2.4-triol export
   benzene-1,2,4-triol [extracellular] <=> benzene-1,2,4-triol [cytosol]

51. meso-butane-2.3-diol export
   meso-butane-2,3-diol [cytosol] <=> meso-butane-2,3-diol [extracellular]

52. 2-dehydropantoate transport
   2-dehydropantoate [cytosol] <=> 2-dehydropantoate [mitochondrion]

53. 2-Oxobutanoate transport
   2-oxobutanoate [cytosol] <=> 2-oxobutanoate [mitochondrion]

54. 2-oxoglutarate(2-)/2-oxoadipate(2-) transport
   2-oxoadipate(2-) [mitochondrion] + 2-oxoglutarate [cytosol] <=> 2-oxoadipate(2-) [cytosol] + 2-oxoglutarate [mitochondrion]

55. 3-Carboxy-3-hydroxy-4-methylpentanoate transport
   3-carboxy-3-hydroxy-4-methylpentanoate [cytosol] + H+ [cytosol] <=> 3-Carboxy-3-hydroxy-4-methylpentanoate [mitochondrion] + H+ [mitochondrion]

56. 3-Methyl-2-oxobutanoate transport
   3-methyl-2-oxobutanoate [mitochondrion] => 3-methyl-2-oxobutanoate [cytosol]

57. (S)-3-methyl-2-oxopentanoate transport
   (S)-3-methyl-2-oxopentanoate [cytosol] <=> (S)-3-methyl-2-oxopentanoate [mitochondrion]

58. 3-(methylthio)propionate export
   H+ [cytosol] + 3-(methylthio)propionate [cytosol] <=> H+ [extracellular] + 3-(methylthio)propionate [extracellular]

59. 4-Hydroxybenzoate transport
   4-hydroxybenzoate [cytosol] <=> 4-hydroxybenzoate [mitochondrion]

60. 4-Methyl-2-oxopentanoate transport
   4-methyl-2-oxopentanoate [cytosol] <=> 4-methyl-2-oxopentanoate [mitochondrion]

61. 5-amino-4-oxopentanoate transport
   5-amino-4-oxopentanoate [cytosol] <=> 5-amino-4-oxopentanoate [mitochondrion]

62. Acetoacetate export
   acetoacetate [cytosol] <=> acetoacetate [extracellular]

63. Acetaldehyde transport
   acetaldehyde [mitochondrion] <=> acetaldehyde [cytosol]

64. ethyl acetate export
   ethyl acetate [cytosol] <=> ethyl acetate [extracellular]

65. N-Acetyl-D-glucosamine export
   N-acetyl-D-glucosamine [extracellular] <=> N-acetyl-D-glucosamine [cytosol]

66. N-acetyl-D-glucosamine transport
   N-acetyl-D-glucosamine [cytosol] <=> N-acetyl-D-glucosamine [lipid particle]

67. S-adenosyl-L-homocysteine zwitterion transport
   S-adenosyl-L-homocysteine zwitterion [cytosol] <=> S-adenosyl-L-homocysteine zwitterion [mitochondrion]

68. L-alanine zwitterion transport
   L-alanine zwitterion [cytosol] <=> L-alanine zwitterion [mitochondrion]

69. S-adenosyl-L-methionine zwitterion transport
   S-adenosyl-L-methionine zwitterion [cytosol] <=> S-adenosyl-L-methionine zwitterion [mitochondrion]

70. transport
   AMP(2-) [peroxisome] + ATP(4-) [cytosol] <=> AMP(2-) [cytosol] + ATP(4-) [peroxisome]

71. transport
   AMP(2-) [endoplasmic reticulum] + ATP(4-) [cytosol] <=> AMP(2-) [cytosol] + ATP(4-) [endoplasmic reticulum]

72. betaine aldehyde export
   betaine aldehyde [extracellular] <=> betaine aldehyde [cytosol]

73. (R.R)-butane-2.3-diol export
   (R,R)-butane-2,3-diol [cytosol] <=> (R,R)-butane-2,3-diol [extracellular]

74. biotin export
   biotinate [extracellular] + H+ [extracellular] <=> biotinate [cytosol] + H+ [cytosol]

75. carbon dioxide export
   carbon dioxide [extracellular] <=> carbon dioxide [cytosol]

76. carbon dioxide transport
   carbon dioxide [cytosol] <=> carbon dioxide [mitochondrion]

77. carbon dioxide transport
   carbon dioxide [nucleus] <=> carbon dioxide [cytosol]

78. carbon dioxide transport
   carbon dioxide [cytosol] <=> carbon dioxide [endoplasmic reticulum]

79. coenzyme A(4-) transport
   coenzyme A(4-) [cytosol] <=> coenzyme A(4-) [endoplasmic reticulum]

80. (R)-lactate transport
   H+ [cytosol] + (R)-lactate [cytosol] <=> H+ [mitochondrion] + (R)-lactate [mitochondrion]

81. iron(2+) export
   iron(2+) [extracellular] + 2 H+ [extracellular] <=> iron(2+) [cytosol] + 2 H+ [cytosol]

82. iron(2+) transport
   iron(2+) [cytosol] <=> iron(2+) [mitochondrion]

83. Formate transport
   formate [mitochondrion] <=> formate [cytosol]

84. Formate transport
   formate [cytosol] <=> formate [endoplasmic reticulum]

85. 2-trans.6-trans-farnesyl diphosphate(3-) transport
   2-trans,6-trans-farnesyl diphosphate(3-) [cytosol] <=> 2-trans,6-trans-farnesyl diphosphate(3-) [mitochondrion]

86. 2-trans.6-trans-farnesyl diphosphate(3-) transport
   2-trans,6-trans-farnesyl diphosphate(3-) [cytosol] <=> 2-trans,6-trans-farnesyl diphosphate(3-) [endoplasmic reticulum]

87. fumarate(2-) export
   fumarate(2-) [extracellular] + 2 H+ [extracellular] <=> fumarate(2-) [cytosol] + 2 H+ [cytosol]

88. Glycolaldehyde export
   glycolaldehyde [extracellular] <=> glycolaldehyde [cytosol]

89. D-glucose export
   alpha-D-glucose [extracellular] <=> alpha-D-glucose [cytosol]

90. sn-glycerol 3-phosphate(2-) transport
   sn-glycerol 3-phosphate(2-) [cytosol] <=> sn-glycerol 3-phosphate(2-) [peroxisome]

91. Glycerol transport
   glycerol [cytosol] => glycerol [mitochondrion]

92. glycine zwitterion transport
   glycine zwitterion [cytosol] <=> glycine zwitterion [mitochondrion]

93. water export
   water [extracellular] <=> water [cytosol]

94. water transport
   water [lipid particle] <=> water [cytosol]

95. water transport
   water [cytosol] <=> water [mitochondrion]

96. water transport
   water [nucleus] <=> water [cytosol]

97. water transport
   water [cytosol] <=> water [endoplasmic reticulum]

98. water transport
   water [peroxisome] <=> water [cytosol]

99. (2R)-homocitrate(3-) transport
   (2R)-homocitrate(3-) [cytosol] => (2R)-homocitrate(3-) [mitochondrion]

100. hexanoate export
   H+ [cytosol] + hexanoate [cytosol] <=> H+ [extracellular] + hexanoate [extracellular]

101. L-isoleucine zwitterion transport
   L-isoleucine zwitterion [mitochondrion] + H+ [cytosol] => L-isoleucine zwitterion [cytosol] + H+ [mitochondrion]

102. 3-(indol-3-yl)pyruvate export
   3-(indol-3-yl)pyruvate [extracellular] <=> 3-(indol-3-yl)pyruvate [cytosol]

103. Inosine export
   H+ [extracellular] + inosine [extracellular] <=> H+ [cytosol] + inosine [cytosol]

104. isopentenyl diphosphate(3-) transport
   isopentenyl diphosphate [cytosol] <=> isopentenyl diphosphate [mitochondrion]

105. kynurenate export
   kynurenate [extracellular] <=> kynurenate [cytosol]

106. L-leucine zwitterion transport
   L-leucine zwitterion [mitochondrion] + H+ [mitochondrion] => L-leucine zwitterion [cytosol] + H+ [cytosol]

107. Ammonium export
   ammonium [extracellular] <=> ammonium [cytosol]

108. Ammonium transport
   ammonium [cytosol] <=> ammonium [mitochondrion]

109. dioxygen export
   dioxygen [extracellular] <=> dioxygen [cytosol]

110. dioxygen transport
   dioxygen [cytosol] <=> dioxygen [mitochondrion]

111. dioxygen transport
   dioxygen [cytosol] <=> dioxygen [endoplasmic reticulum]

112. methylsterol monooxygenase (1.14.18.9)
   4alpha-hydroxymethyl-5alpha-cholesta-8,24-dien-3beta-ol [endoplasmic reticulum] + 2 ferrocytochrome b5 [cytosol] + 2 H+ [endoplasmic reticulum] + dioxygen [endoplasmic reticulum] => 4alpha-formyl-5alpha-cholesta-8,24-dien-3beta-ol [endoplasmic reticulum] + 2 ferricytochrome b5 [cytosol] + 2 water [endoplasmic reticulum]

113. methylsterol monooxygenase (1.14.18.9)
   4alpha-formyl-5alpha-cholesta-8,24-dien-3beta-ol [endoplasmic reticulum] + 2 ferrocytochrome b5 [cytosol] + H+ [endoplasmic reticulum] + dioxygen [endoplasmic reticulum] => 2 ferricytochrome b5 [cytosol] + water [endoplasmic reticulum] + 4alpha-carboxy-5alpha-cholesta-8,24-dien-3beta-ol [endoplasmic reticulum]

114. ferricytochrome b5 transport
   ferricytochrome b5 [cytosol] <=> ferricytochrome b5 [mitochondrion]

115. ferricytochrome b5 transport
   ferricytochrome b5 [cytosol] <=> ferricytochrome b5 [endoplasmic reticulum]

116. methylsterol monooxygenase (1.14.18.9)
   4alpha-methylzymosterol [endoplasmic reticulum] + 2 ferrocytochrome b5 [cytosol] + 2 H+ [endoplasmic reticulum] + dioxygen [endoplasmic reticulum] => 4alpha-hydroxymethyl-5alpha-cholesta-8,24-dien-3beta-ol [endoplasmic reticulum] + 2 ferricytochrome b5 [cytosol] + water [endoplasmic reticulum]

117. methylsterol monooxygenase (1.14.18.9)
   4alpha-formyl-4beta-methyl-5alpha-cholesta-8,24-dien-3beta-ol [endoplasmic reticulum] + 2 ferrocytochrome b5 [cytosol] + H+ [endoplasmic reticulum] + dioxygen [endoplasmic reticulum] => 4beta-methylzymosterol-4alpha-carboxylate [endoplasmic reticulum] + 2 ferricytochrome b5 [cytosol] + water [endoplasmic reticulum]

118. methylsterol monooxygenase (1.14.18.9)
   4alpha-hydroxymethyl-4beta-methyl-5alpha-cholesta-8,24-dien-3beta-ol [endoplasmic reticulum] + 2 ferrocytochrome b5 [cytosol] + 2 H+ [endoplasmic reticulum] + dioxygen [endoplasmic reticulum] => 4alpha-formyl-4beta-methyl-5alpha-cholesta-8,24-dien-3beta-ol [endoplasmic reticulum] + 2 ferricytochrome b5 [cytosol] + 2 water [endoplasmic reticulum]

119. dioxygen transport
   dioxygen [cytosol] <=> dioxygen [peroxisome]

120. L-ornithinium(1+) transport
   H+ [cytosol] + L-ornithinium(1+) [mitochondrion] <=> H+ [mitochondrion] + L-ornithinium(1+) [cytosol]

121. D-pantetheine 4'-phosphate(2-) transport
   D-pantetheine 4'-phosphate(2-) [cytosol] <=> D-pantetheine 4'-phosphate(2-) [mitochondrion]

122. adenosine 3'.5'-bismonophosphate(4-) transport
   adenosine 3',5'-bismonophosphate(4-) [cytosol] <=> adenosine 3',5'-bismonophosphate(4-) [mitochondrion]

123. phosphatidate(2-) transport
   phosphatidate [cytosol] <=> phosphatidate [mitochondrion]

124. tetrahydropteroyltri-L-glutamate(4-) transport
   tetrahydropteroyltri-L-glutamate(4-) [cytosol] <=> tetrahydropteroyltri-L-glutamate(4-) [extracellular]

125. all-trans-pentaprenyl diphosphate(3-) transport
   all-trans-pentaprenyl diphosphate(3-) [cytosol] <=> all-trans-pentaprenyl diphosphate(3-) [mitochondrion]

126. hydrogenphosphate export
   H+ [extracellular] + hydrogenphosphate [extracellular] <=> H+ [cytosol] + hydrogenphosphate [cytosol]

127. hydrogenphosphate transport
   H+ [cytosol] + hydrogenphosphate [cytosol] <=> H+ [mitochondrion] + hydrogenphosphate [mitochondrion]

128. protoporphyrinogen(2-) transport
   protoporphyrinogen(2-) [cytosol] <=> protoporphyrinogen(2-) [mitochondrion]

129. Pyruvate transport
   H+ [cytosol] + pyruvate [cytosol] <=> H+ [mitochondrion] + pyruvate [mitochondrion]

130. NADP(3-) transport
   NADP(3-) [cytosol] <=> NADP(3-) [endoplasmic reticulum]

131. NADP(3-) transport
   NADP(3-) [cytosol] + ATP(4-) [cytosol] <=> NADP(3-) [endoplasmic reticulum] + AMP(2-) [endoplasmic reticulum] + diphosphate(3-) [endoplasmic reticulum]

132. diphosphate transport
   diphosphate(3-) [cytosol] <=> diphosphate(3-) [endoplasmic reticulum]

133. NADPH(4-) transport
   NADPH(4-) [cytosol] <=> NADPH(4-) [endoplasmic reticulum]

134. Sulfate export
   sulfate [extracellular] <=> sulfate [cytosol]

135. sulfate transport
   sulfate [cytosol] <=> sulfate [peroxisome]

136. succinate(2-) transport
   hydrogenphosphate [mitochondrion] + succinate(2-) [cytosol] => hydrogenphosphate [cytosol] + succinate(2-) [mitochondrion]

137. hydrogen export
   H+ [cytosol] <=> H+ [extracellular]

138. hydrogen transport
   H+ [nucleus] <=> H+ [cytosol]

139. hydrogen transport
   H+ [cytosol] <=> H+ [endoplasmic reticulum]

140. hydrogen transport
   H+ [cytosol] <=> H+ [peroxisome]

141. (6S)-5.6.7.8-tetrahydrofolate(2-) transport
   (6S)-5,6,7,8-tetrahydrofolate [cytosol] <=> (6S)-5,6,7,8-tetrahydrofolate [mitochondrion]

142. L-valine zwitterion transport
   L-valine zwitterion [cytosol] + H+ [cytosol] <=> L-valine zwitterion [mitochondrion] + H+ [mitochondrion]

143. vinylbenzene export
   vinylbenzene [cytosol] <=> vinylbenzene [extracellular]

144. zymosterol transport
   zymosterol [lipid particle] <=> zymosterol [cytosol]

145. zymosterol transport
   zymosterol [endoplasmic reticulum] <=> zymosterol [cytosol]

146. 2-Deoxy-D-ribose 5-phosphate export
   2-deoxy-D-ribose 5-phosphate [cytosol] <=> 2-deoxy-D-ribose 5-phosphate [extracellular]

147. diphosphate(3-) transport
   diphosphate(3-) [peroxisome] <=> diphosphate(3-) [cytosol]

148. diphosphate(3-) export
   diphosphate(3-) [cytosol] <=> diphosphate(3-) [extracellular]

149. diphosphate(3-) transport
   diphosphate(3-) [cytosol] <=> diphosphate(3-) [nucleus]

150. hexadecanal export
   hexadecanal [cytosol] <=> hexadecanal [extracellular]

151. N-acetyl-L-glutamate(2-) transport
   N-acetyl-L-glutamate(2-) [mitochondrion] => N-acetyl-L-glutamate(2-) [cytosol]

152. N-acetyl-L-glutamate(2-) export
   N-acetyl-L-glutamate(2-) [cytosol] => N-acetyl-L-glutamate(2-) [extracellular]

153. cholesterol ester transport
   cholesterol ester [lipid particle] <=> cholesterol ester [cytosol]

154. cholesterol transport
   cholesterol [lipid particle] <=> cholesterol [cytosol]

155. L-methionine (R)-S-oxide export
   L-methionine (R)-S-oxide [cytosol] <=> L-methionine (R)-S-oxide [extracellular]

156. 3-hydroxy-3-methylglutarate export
   3-hydroxy-3-methylglutarate [cytosol] <=> 3-hydroxy-3-methylglutarate [extracellular]

157. corotanate export
   crotanate [cytosol] <=> corotanate [extracellular]

158. 1-methylnicotinamide export
   1-methylnicotinamide [cytosol] <=> 1-methylnicotinamide [extracellular]

159. Fe(II)-heme o export
   Fe(II)-heme o [cytosol] <=> Fe(II)-heme o [extracellular]

160. cyanamide export
   cyanamide [cytosol] <=> cyanamide [extracellular]

161. FAD(3-) export
   FAD(3-) [cytosol] <=> FAD(3-) [extracellular]

162. all-trans-octaprenyl diphosphate(3-) export
   all-trans-octaprenyl diphosphate(3-) [cytosol] <=> all-trans-octaprenyl diphosphate(3-) [extracellular]

163. 1D-myo-inositol 1,4-bisphosphate(4-) export
   1D-myo-inositol 1,4-bisphosphate(4-) [cytosol] <=> 1D-myo-inositol 1,4-bisphosphate(4-) [extracellular]

164. carbon monoxide export
   carbon monoxide [cytosol] <=> carbon monoxide [extracellular]

165. transport of acetate
   acetate [mitochondrion] <=> acetate [cytosol]

166. acetate transport
   acetate [cytosol] <=> acetate [nucleus]

167. ergosteryl 3-beta-D-glucoside export
   ergosteryl 3-beta-D-glucoside [cytosol] <=> ergosteryl 3-beta-D-glucoside [extracellular]

168. N-acetyl-D-phenylalanine export
   N-acetyl-D-phenylalanine [cytosol] <=> N-acetyl-D-phenylalanine [extracellular]

169. cardiolipin SLIME rxn
   cardiolipin(2-) [mitochondrion] => 1.3519 cardiolipin backbone [cytosol] + 1.02169 chain [cytosol]

170. succinate(2-) transport
   2 H+ [cytosol] + succinate(2-) [cytosol] <=> 2 H+ [nucleus] + succinate(2-) [nucleus]

171. succinate(2-) transport
   succinate(2-) [cytosol] <=> succinate(2-) [nucleus]

172. O-phosphonatoethanaminium(1-) transport
   O-phosphonatoethanaminium(1-) [cytosol] <=> O-phosphonatoethanaminium(1-) [endoplasmic reticulum]

173. 3-dehydrosphinganinium(1+) transport
   3-dehydrosphinganinium(1+) [cytosol] <=> 3-dehydrosphinganinium(1+) [endoplasmic reticulum]

174. all-trans-octaprenyl diphosphate(3-) transport
   all-trans-octaprenyl diphosphate(3-) [cytosol] <=> all-trans-octaprenyl diphosphate(3-) [mitochondrion]

175. GDP-alpha-D-mannose(2-) transport
   GDP-alpha-D-mannose(2-) [cytosol] <=> GDP-alpha-D-mannose(2-) [endoplasmic reticulum]

176. L-lysinium transport
   L-lysinium [cytosol] <=> L-lysinium [peroxisome]

177. 2-monoglyceride transport
   2-monoglyceride [cytosol] <=> 2-monoglyceride [endoplasmic reticulum]

178. chitin transport
   Chitin monomer [cytosol] <=> Chitin monomer [lipid particle]

179. sulfite transport
   sulfite [cytosol] <=> sulfite [peroxisome]

180. ferrocytochrome b5 transport
   ferrocytochrome b5 [cytosol] <=> ferrocytochrome b5 [mitochondrion]

181. ferrocytochrome b5 transport
   ferrocytochrome b5 [cytosol] <=> ferrocytochrome b5 [endoplasmic reticulum]

182. L-lysinium transport
   L-lysinium [cytosol] <=> L-lysinium [nucleus]

183. L-kynurenine transport
   L-kynurenine [cytosol] <=> L-kynurenine [mitochondrion]

184. 3-hydroxy-L-kynurenine transport
   3-hydroxy-L-kynurenine [cytosol] <=> 3-hydroxy-L-kynurenine [mitochondrion]

185. CDP-choline(1-) transport
   CDP-choline(1-) [cytosol] <=> CDP-choline(1-) [nucleus]

186. CDP-choline(1-) transport
   CDP-choline(1-) [cytosol] <=> CDP-choline(1-) [endoplasmic reticulum]

187. L-threonine zwitterion transport
   L-threonine zwitterion [cytosol] + H+ [cytosol] <=> L-threonine zwitterion [mitochondrion] + H+ [mitochondrion]

188. L-saccharopinate transport
   L-saccharopinate [cytosol] <=> L-saccharopinate [peroxisome]

189. L-phenylalanine zwitterion transport
   L-phenylalanine zwitterion [mitochondrion] + H+ [mitochondrion] => L-phenylalanine zwitterion [cytosol] + H+ [cytosol]

190. keto-phenylpyruvate transport
   keto-phenylpyruvate [cytosol] => keto-phenylpyruvate [mitochondrion]

191. Fe(II)-heme o transport
   Fe(II)-heme o [cytosol] <=> Fe(II)-heme o [mitochondrion]

192. ceramide-1 (C24) transport
   ceramide A (C24) [cytosol] <=> ceramide A (C24) [endoplasmic reticulum]

193. ceramide-2 (C24) transport
   ceramide B (C24) [cytosol] <=> ceramide B (C24) [endoplasmic reticulum]

194. phytosphingosine(1+) transport
   phytosphingosine(1+) [cytosol] <=> phytosphingosine(1+) [endoplasmic reticulum]

195. CTP(4-) transport
   CTP(4-) [endoplasmic reticulum] <=> CTP(4-) [cytosol]

196. CMP(2-) transport
   CMP(2-) [mitochondrion] + CTP(4-) [cytosol] + 2 H+ [cytosol] => CMP(2-) [cytosol] + CTP(4-) [mitochondrion] + 2 H+ [mitochondrion]

197. CMP(2-) transport
   CMP(2-) [endoplasmic reticulum] <=> CMP(2-) [cytosol]

198. CTP(4-) transport
   CTP(4-) [cytosol] <=> CTP(4-) [nucleus]

199. CDP(3-) transport
   CDP(3-) [endoplasmic reticulum] <=> CDP(3-) [cytosol]

200. S-adenosyl-L-methionine zwitterion transport
   S-adenosyl-L-methionine zwitterion [cytosol] <=> S-adenosyl-L-methionine zwitterion [endoplasmic reticulum]

201. S-adenosyl-L-homocysteine zwitterion transport
   S-adenosyl-L-homocysteine zwitterion [cytosol] <=> S-adenosyl-L-homocysteine zwitterion [endoplasmic reticulum]

202. sn-glycero-3-phosphocholine transport
   sn-glycero-3-phosphocholine [cytosol] <=> sn-glycero-3-phosphocholine [endoplasmic reticulum]

203. sn-glycero-3-phosphoethanolamine zwitterion transport
   sn-glycero-3-phosphoethanolamine zwitterion [cytosol] <=> sn-glycero-3-phosphoethanolamine zwitterion [endoplasmic reticulum]

204. GDP(3-) transport
   GDP(3-) [cytosol] <=> GDP(3-) [endoplasmic reticulum]

205. (1->4)-beta-D-mannan transport
   Mannan [cytosol] <=> Mannan [endoplasmic reticulum]

206. all-trans-hexaprenyl diphosphate transport
   all-trans-hexaprenyl diphosphate [cytosol] <=> all-trans-hexaprenyl diphosphate [endoplasmic reticulum]

207. isopentenyl diphosphate transport
   isopentenyl diphosphate [cytosol] <=> isopentenyl diphosphate [endoplasmic reticulum]

208. phosphatidate(2-) transport
   phosphatidate [cytosol] <=> phosphatidate [endoplasmic reticulum]

209. myo-Inositol transport
   myo-Inositol [cytosol] <=> myo-Inositol [endoplasmic reticulum]

210. 1-phosphatidyl-1D-myo-inositol 3-phosphate(3-) transport
   1-phosphatidyl-1D-myo-inositol 3-phosphate(3-) [cytosol] <=> 1-phosphatidyl-1D-myo-inositol 3-phosphate(3-) [endoplasmic reticulum]

211. ATP(4-) transport
   ATP(4-) [cytosol] <=> ATP(4-) [nucleus]

212. 1-phosphatidyl-1D-myo-inositol(1-) transport
   1-phosphatidyl-1D-myo-inositol(1-) [cytosol] <=> 1-phosphatidyl-1D-myo-inositol(1-) [nucleus]

213. 1-phosphatidyl-1D-myo-inositol 4,5-bisphosphate(5-) transport
   1-phosphatidyl-1D-myo-inositol 4,5-bisphosphate(5-) [cytosol] <=> 1-phosphatidyl-1D-myo-inositol 4,5-bisphosphate(5-) [nucleus]

214. NMN(-) transport
   NMN(-) [cytosol] <=> NMN(-) [nucleus]

215. choline phosphate(1-) transport
   choline phosphate(1-) [cytosol] <=> choline phosphate(1-) [nucleus]

216. N(6)-acetyl-L-lysine transport
   N(6)-acetyl-L-lysine [cytosol] <=> N(6)-acetyl-L-lysine [nucleus]

217. L-glutamate(1-) transport
   L-aspartate [cytosol] + L-glutamate [mitochondrion] => L-aspartate [mitochondrion] + L-glutamate [cytosol]

218. L-aspartate transport
   L-aspartate [mitochondrion] + H+ [mitochondrion] => L-aspartate [cytosol] + H+ [cytosol]

219. L-glutamate(1-) transport
   L-aspartate [cytosol] + L-glutamate [peroxisome] => L-aspartate [peroxisome] + L-glutamate [cytosol]

220. L-glutamate(1-) transport
   L-glutamate [cytosol] + H+ [cytosol] <=> L-glutamate [mitochondrion] + H+ [mitochondrion]

Genes: NP_013586.1, NP_010198.1, NP_013865.1, NP_009608.1, NP_009930.1, NP_010315.1, NP_015289.1, NP_011507.1